Propanoate metabolism in Listeria monocytogenes serotype 4b str. 10-0809
Subsystem of 1196162.3 (emmamglass/PATHGENN), a genome-scale metabolic model of Listeria monocytogenes serotype 4b str. 10-0809. It holds 12 reactions and 26 genes.
The model file names no subsystems; reactions are grouped by the subsystem or pathway that their identifiers have in BiGG, VMH, KEGG or MetaCyc, so a group may be only a fragment of its pathway.
The model names genes by KEGG entries, such as lmf:LMOf2365_1161. These are probably homologs, not this organism's own genes.

- (2S)-propane-1,2-diol => Propanal + H2O in the cytosol. Propane-1,2-Diol Hydro-Lyase (EC 4.2.1.28), encoded by lmf:LMOf2365_1161 or lmf:LMOf2365_1162 or cale:FDN13_09670 or lmog:BN389_11740.
- NADH + H+ + Propanal <=> Optal + NAD in the cytosol. Propane-1,3-diol:NAD+ 1-oxidoreductase (EC 1.1.1.1, 1.1.1.202), encoded by yel:LC20_02023 or lmf:LMOf2365_1174 or lmf:LMOf2365_1181.
- Propionate + ATP => Propionyladenylate + PPi in the cytosol. ATP:propanoate adenyltransferase (EC 6.2.1.1, 6.2.1.17), encoded by lmf:LMOf2365_2700 or llm:llmg_0627.
- CoA + Propionyladenylate <=> AMP + H+ + Propionyl-CoA in the cytosol. Propionyladenylate:Coa Propionyltransferase (EC 6.2.1.1, 6.2.1.17), encoded by lmf:LMOf2365_2700 or llm:llmg_0627.
- 2-Oxobutyrate + CoA <=> Propionyl-CoA + Formate in the cytosol. 2-Oxobutanoate formate lyase (EC 2.3.1.-, 2.3.1.54), encoded by lmo:lmo1917 or lmf:LMOf2365_1425.
- Phosphate + Propionyl-CoA <=> CoA + Propionyl phosphate in the cytosol. PTAALT-RXN (EC 2.3.1.-, 2.3.1.222, 2.3.1.8), encoded by rtg:NCTC13098_06494 or lia:JL58_06030 or lmf:LMOf2365_1168 or lmf:LMOf2365_2135.
- ATP + Propionate <=> Propionyl phosphate + ADP in the cytosol. ATP:propanoate phosphotransferase (EC 2.7.2.1, 2.7.2.15), encoded by lmol:LMOL312_1581 or lmf:LMOf2365_1176 or achr:C2U31_11105.
- Lactoyl-CoA + Propionate <=> Propionyl-CoA + L-Lactate in the cytosol. Lactoyl-Coa:Propanoate Coa-Transferase (EC 2.8.3.-, 2.8.3.1), encoded by lmf:LMOf2365_2204.
- 2-Hydroxybutyrate + NAD <=> NADH + H+ + 2-Oxobutyrate in the cytosol. 2-Hydroxybutyrate:NAD+ oxidoreductase (EC 1.1.1.27), encoded by tvu:AB849_006125 or lmo:lmo0210 or lmf:LMOf2365_1553 or lmf:LMOf2365_1691.
- Glycerone-phosphate => Phosphate + 2-Oxopropanal in the cytosol. Glycerone-Phosphate Phosphate-Lyase (Methylglyoxal-Forming) (EC 4.2.3.3), encoded by lmo:lmo1906.
- NADPH + H+ + 2-Oxopropanal <=> Acetol + NADP in the cytosol. R02528 (EC 1.1.1.-), encoded by lmc:Lm4b_00580.
- Methylisocitrate <=> Pyruvate + Succinate in the cytosol. (2S,3R)-3-Hydroxybutane-1,2,3-tricarboxylate pyruvate-lyase (EC 4.1.3.30), encoded by cio:CEQ15_06845.